# Oxidative Phosphorylation (SMP0442066)

Organism: Sulfolobus solfataricus P2
Category: Metabolite Pathway / Metabolic
Propagated by homology from SMP0000936

## Description
The process of oxidative phosphorylation involves multiple interactions of ubiquinone with succinic acid, resulting in a fumaric acid and ubiquinol. Ubiquinone interacts with succinic acid through a succinate:quinone oxidoreductase resulting in a fumaric acid an ubiquinol. This enzyme has various cofactors, ferroheme b, 2FE-2S, FAD, and 3Fe-4S iron-sulfur cluster. Then 2 ubiquinol interact with oxygen and 4 hydrogen ion through a cytochrome bd-I terminal oxidase resulting in a 4 hydrogen ion transferred into the periplasmic space, 2 water returned into the cytoplasm and 2 ubiquinone, which stay in the inner membrane. The ubiquinone interacts with succinic acid through a succinate:quinone oxidoreductase resulting in a fumaric acid an ubiquinol. Then 2 ubiquinol interacts with oxygen and 4 hydrogen ion through a cytochrome bd-II terminal oxidase resulting in a 4 hydrogen ion transferred into the periplasmic space, 2 water returned into the cytoplasm and 2 ubiquinone, which stay in the inner membrane. The ubiquinone interacts with succinic acid through a succinate:quinone oxidoreductase resulting in a fumaric acid an ubiquinol. The 2 ubiquinol interact with oxygen and 8 hydrogen ion through a cytochrome bo terminal oxidase resulting in a 8 hydrogen ion transferred into the periplasmic space, 2 water returned into the cytoplasm and 2 ubiquinone, which stays in the inner membrane. The ubiquinone then interacts with 5 hydrogen ion through a NADH dependent ubiquinone oxidoreductase I resulting in NAD, hydrogen ion released into the periplasmic space and an ubiquinol. The ubiquinol is then processed reacting with oxygen, and 4 hydrogen through a ion cytochrome bd-I terminal oxidase resulting in 4 hydrogen ions released into the periplasmic space, 2 water molecules into the cytoplasm and 2 ubiquinones. The ubiquinone then interacts with 5 hydrogen ion through a NADH dependent ubiquinone oxidoreductase I resulting in NAD, hydrogen ion released into the periplasmic space and an ubiquinol. The 2 ubiquinol interact with oxygen and 8 hydrogen ion through a cytochrome bo terminal oxidase resulting in a 8 hydrogen ion transferred into the periplasmic space, 2 water returned into the cytoplasm and 2 ubiquinone, which stays in the inner membrane.